D-ALANINE METABOLISM in an organism or community that the file does not name
Subsystem of reduced_model_S20 (LewisLabUCSD/iCHO3K), a genome-scale metabolic model of an organism or community that the file does not name. It holds 3 reactions and 3 genes.

1. D-Alanine transport to perixosome (DALAxt)
   d-alanine [cytosol] → d-alanine [peroxisome]

2. D-Alanine Oxidase (x) (DALAOXx), EC 1.4.3.19, 1.4.3.3
   h2o + o2 + d-alanine → pyruvate + hydrogen peroxide + ammonium  (peroxisome)
   Genes: Dao

3. pyruvate peroxisomal transport via proton symport (PYRt2p)
   H+ [cytosol] + pyruvate [cytosol] ⇌ pyruvate [peroxisome] + H+ [peroxisome]
   Genes: Slc16a1 or Slc16a7